Selenoamino acid metabolism in Salmonella enterica subsp enterica serovar Newport str CVM 19449
Subsystem of AGORA2 Salmonella enterica subsp enterica serovar Newport str CVM 19449, a genome-scale metabolic model of Salmonella enterica subsp enterica serovar Newport str CVM 19449, version 2.01. It holds 3 reactions and 5 genes.

- Water + Se-Adenosylselenohomocysteine → Adenosine + Selenohomocysteine in the cytosol. Se-Adenosylselenohomocysteine Hydrolase (EC 3.3.1.1), encoded by WP_001007165.1.
- ATP + Water + Selenide → AMP + hydrogenphosphate + Selenophosphate in the cytosol. Selenophosphate Synthase (EC 2.7.9.3), encoded by SEEN449_RS44415 or (WP_000434523.1 or WP_000205251.1).
- Selenophosphate + L-Seryl-tRNA(Sec) → proton + hydrogenphosphate + L-Selenocysteinyl-tRNA(Sec) in the cytosol. selenocysteine synthase (EC 2.9.1.1), encoded by WP_000933978.1.

Genes: WP_001007165.1, WP_000933978.1, SEEN449_RS44415, WP_000434523.1, WP_000205251.1